iCN718 strain model 497978.4: Ubiquinone biosynthesis
Organism: Acinetobacter baumannii strain 497978.4
16 reactions and 8 genes.

reaction | equation | compartment | EC | gene rule | PMID
ICHORS: Isochorismate synthase | Chorismate ⇌ Isochorismate | cytosol | 5.4.4.2 | ABAYE1104 | -
2S6HCCi: 2 succinyl 6 hydroxy 2 4 cyclohexadiene 1 carboxylate synthase | 2-Oxoglutarate + H+ + Isochorismate → 2-Succinyl-6-hydroxy-2,4-cyclohexadiene-1-carboxylate + CO2 + Pyruvate | cytosol | 2.2.1.9, 2.5.1.64, 4.1.1.71 | - | -
SUCBZS: O-succinylbenzoate-CoA synthase | 2-Succinyl-6-hydroxy-2,4-cyclohexadiene-1-carboxylate → H2O + O-Succinylbenzoate | cytosol | 4.2.1.113 | - | -
SUCBZL: O-succinylbenzoate-CoA ligase | ATP C10H12N5O13P3 + Coenzyme A + O-Succinylbenzoate → AMP C10H12N5O7P + Diphosphate + O-Succinylbenzoyl-CoA | cytosol | 6.2.1.26 | - | -
NPHS: Naphthoate synthase | O-Succinylbenzoyl-CoA → Coenzyme A + 1,4-Dihydroxy-2-naphthoate | cytosol | 4.1.3.36 | - | -
DHNAOT: 1,4-dihydroxy-2-naphthoate octaprenyltransferase | 1,4-Dihydroxy-2-naphthoate + All-trans-Octaprenyl diphosphate → 2-Demethylmenaquinone 8 + CO2 + H+ + Diphosphate | cytosol | - | ABAYE1128 | -
AMMQT8: S-adenosylmethione:2-demthylmenaquinone methyltransferase (menaquinone 8) | 2-Demethylmenaquinone 8 + S-Adenosyl-L-methionine + H+ → S-Adenosyl-L-homocysteine + Menaquinol 8 | cytosol | - | ABAYE3424 | -
OHPHM: 2-octaprenyl-6-hydroxyphenol methylase | 2-Octaprenyl-6-hydroxyphenol + S-Adenosyl-L-methionine ⇌ 2-Octaprenyl-6-methoxyphenol + S-Adenosyl-L-homocysteine + H+ | cytosol | 2.1.1.222 | ABAYE3834 | -
OMPHHX: 2-octaprenyl-6-methoxyphenol hydroxylase | 2-Octaprenyl-6-methoxyphenol + 0.5 O2 → 2-Octaprenyl-6-methoxy-1,4-benzoquinol | cytosol | - | ABAYE2678 | -
OMBZLM: 2-Octaprenyl-6-methoxy-benzoquinol methylase | 2-Octaprenyl-6-methoxy-1,4-benzoquinol + S-Adenosyl-L-methionine → 2-Octaprenyl-3-methyl-6-methoxy- 1,4-benzoquinol + S-Adenosyl-L-homocysteine + H+ | cytosol | 2.1.1.201 | ABAYE3424 | -
OMMBLHX3: 2-Octaprenyl-3-methyl-6-methoxy-1,4-benzoquinol hydroxylase (anaerobic) | 2-Octaprenyl-3-methyl-6-methoxy- 1,4-benzoquinol + 2 ATP C10H12N5O13P3 + 3 H2O + Nicotinamide adenine dinucleotide ⇌ 2-Octaprenyl-3-methyl-5-hydroxy-6-methoxy-1,4-benzoquinol + 2 ADP C10H12N5O10P2 + 3 H+ + Nicotinamide adenine dinucleotide - reduced + 2 Phosphate | cytosol | - | ABAYE1427 | -
DMQMT: 3-Dimethylubiquinonol 3-methyltransferase | 2-Octaprenyl-3-methyl-5-hydroxy-6-methoxy-1,4-benzoquinol + S-Adenosyl-L-methionine → S-Adenosyl-L-homocysteine + H+ + Ubiquinol-8 | cytosol | 2.1.1.64 | ABAYE3834 | -
CHRPL: Chorismate pyruvate lyase | Chorismate ⇌ 4-Hydroxybenzoate + Pyruvate | cytosol | 4.1.3.40 | ABAYE1127 | -
HBZOPT: Hydroxybenzoate octaprenyltransferase | 4-Hydroxybenzoate + All-trans-Octaprenyl diphosphate → 3-Octaprenyl-4-hydroxybenzoate + Diphosphate | cytosol | 2.5.1.39 | ABAYE1128 | -
OPHHX: 2-Octaprenylphenol hydroxylase | 2-Octaprenylphenol + 0.5 O2 → 2-Octaprenyl-6-hydroxyphenol | cytosol | - | ABAYE3426 | -
URFGTT | 2-Octaprenyl-6-methoxy-1,4-benzoquinone + S-Adenosyl-L-methionine → 2-Octaprenyl-3-methyl-6-methoxy-1,4-benzoquinone + S-Adenosyl-L-homocysteine + H+ | cytosol | 2.1.1.163, 2.1.1.201 | ABAYE3424 | -

Genes: ABAYE1104, ABAYE1127, ABAYE1128, ABAYE3426, ABAYE3834, ABAYE2678, ABAYE3424, ABAYE1427